Nicotinate and nicotinamide metabolism in an organism or community that the file does not name
Subsystem of GFM_MEintmetabat6647_SEED_model (celawson87/reverseEcology), a genome-scale metabolic model of an organism or community that the file does not name. It holds 6 reactions and 6 genes.
The model file names no subsystems; reactions are grouped by the subsystem or pathway that their identifiers have in BiGG, VMH, KEGG or MetaCyc, so a group may be only a fragment of its pathway.

- ATP + Nicotinate ribonucleotide <-> PPi + Deamido-NAD in the cytosol_0. ATP:nicotinamide-nucleotide adenylyltransferase (EC 2.7.7.1), encoded by kb|g.236123.CDS.138.
- ATP + NH3 + Deamido-NAD -> AMP + NAD + PPi in the cytosol_0. Deamino-NAD+:ammonia ligase (AMP-forming) (EC 6.3.1.5), encoded by kb|g.236123.CDS.403.
- ATP + H2O + Deamido-NAD + L-Glutamine -> AMP + NAD + PPi + L-Glutamate in the cytosol_0. Deamido-NAD+:L-glutamine amido-ligase (AMP-forming) (EC 6.3.5.1), encoded by kb|g.236123.CDS.403.
- Nicotinate D-ribonucleoside + Phosphate <-> Ribose 1-phosphate + Niacin in the cytosol_0. Nicotinate D-ribonucleoside:orthophosphate ribosyltransferase (EC 2.4.2.1), encoded by kb|g.236123.CDS.637.
- Phosphate + N-Ribosylnicotinamide <-> Ribose 1-phosphate + Nicotinamide in the cytosol_0. N-Ribosylnicotinamide:orthophosphate ribosyltransferase (EC 2.4.2.1), encoded by kb|g.236123.CDS.637.
- NAD + NADPH <-> NADP + NADH in the cytosol_0. NADPH:NAD+ oxidoreductase (B-specific) (EC 1.6.1.2), encoded by (kb|g.236123.CDS.732 or kb|g.236123.CDS.731) or kb|g.236123.CDS.730.

Genes: kb|g.236123.CDS.138, kb|g.236123.CDS.403, kb|g.236123.CDS.637, kb|g.236123.CDS.732, kb|g.236123.CDS.731, kb|g.236123.CDS.730